One subsystem of AGORA2 Lactobacillus iners LactinV 09V1 c, a genome-scale metabolic model of Lactobacillus iners LactinV 09V1 c, version 2.01: 8 reactions and 6 genes.
Reactions are grouped by the subsystem they have in other AGORA2 strains.

1. acyl-carrier protein synthase, EC 2.7.8.7
   apoprotein + CoA -> acyl carrier protein + H+ + adenosine 3,5-bismonophosphate(4-)  (cytoplasm)
   Genes: HMPREF9213_RS01400
   MetaNetX MNXR81542

2. Pantothenate Kinase, EC 2.7.1.33
   ATP + (R)-Pantothenate -> D-4-Phosphopantothenate + ADP + H+  (cytoplasm)
   Genes: 879299.3.661_7.peg
   Rhea 16376; KEGG R03018; MetaNetX MNXR103050

3. Phosphopantothenate-Cysteine Ligase, EC 6.3.2.-, 6.3.2.5
   D-4-Phosphopantothenate + ATP + L-cysteine -> N-((R)-4-Phosphopantothenoyl)-L-cysteine + AMP + H+ + Diphosphate  (cytoplasm)
   Genes: HMPREF9213_RS01295
   Rhea 25159; KEGG R04230; MetaNetX MNXR103120

4. Phosphopantothenoylcysteine Decarboxylase, EC 4.1.1.36
   N-((R)-4-Phosphopantothenoyl)-L-cysteine + H+ -> CO2 + Pantetheine 4-phosphate  (cytoplasm)
   Genes: 879299.3.248.peg
   Rhea 16796; KEGG R03269; MetaNetX MNXR103098

5. Phosphopantetheine Adenylyltransferase (Ec 2.7.7.3)
   ATP + H+ + Pantetheine 4-phosphate -> Dephospho-CoA + Diphosphate  (cytoplasm)
   Genes: 879299.3.920_15.peg
   MetaNetX MNXR4514

6. Dephospho Coenzyme A Kinase, EC 2.7.1.24
   ATP + Dephospho-CoA -> ADP + CoA + H+  (cytoplasm)
   Genes: 879299.3.824_12.peg
   Rhea 18248; KEGG R00130; MetaNetX MNXR97762

7. ATP:Pantothenate 4-Phosphotransferase, EC 2.7.1.33
   ATP + pantetheine <-> ADP + H+ + Pantetheine 4-phosphate  (cytoplasm)
   Genes: 879299.3.661_7.peg
   MetaNetX MNXR5843

8. (R)-4-Phosphopantothenate:L-Cysteine Ligase Ec:6.3.2.5
   D-4-Phosphopantothenate + CTP + L-cysteine -> N-((R)-4-Phosphopantothenoyl)-L-cysteine + CMP + H+ + Diphosphate  (cytoplasm)
   Genes: 879299.3.248.peg
   MetaNetX MNXR4400

Subsystem: CoA synthesis